Glyoxylate and dicarboxylate metabolism in Chlorobium limicola (strain DSM 245 / NBRC 103803)
Subsystem of Path2Models BMID000000141153, a genome-scale metabolic model of Chlorobium limicola (strain DSM 245 / NBRC 103803). It holds 16 reactions and 32 genes.
The model assigns no subsystems; reactions are grouped by the KEGG pathway of their KEGG reaction, so a group may be only a fragment of its pathway. Arrows are two-way because the pipeline did not curate directions.

reaction | equation | compartment | EC | gene rule | PMID
isocitrate hydro-lyase (cis-aconitate-forming) | H2O + cis-aconitate(3-) <=> isocitrate(3-) | intracellular | 4.2.1.3 | Clim_0515 or Clim_2436 | -
citrate hydro-lyase (cis-aconitate-forming) | H2O + cis-aconitate(3-) <=> citrate | intracellular | 4.2.1.3, 4.2.1.4 | Clim_0515 or Clim_2436 or MetaCyc_GHUH_539_MONOMER or MetaCyc_GHUH_2487_MONOMER | -
acetyl-CoA:oxaloacetate C-acetyltransferase (thioester-hydrolysing) | H2O + acetyl-CoA(4-) + oxaloacetate <=> H(+) + CoA + citrate | intracellular | 2.3.3.1, 2.3.3.3, 4.1.3.7 | Clim_2042 or Clim_1231 or Clim_1232 or Clim_1044 or MetaCyc_GHUH_2090_MONOMER | -
L-Glutamate:ammonia ligase (ADP-forming) | H(+) + L-glutamine zwitterion + ADP + phosphate <=> NH4(+) + ATP + L-glutamate | intracellular | 6.3.1.2 | Clim_0919 or MetaCyc_GHUH_951_MONOMER | -
L-glutamate:ferredoxin oxidoreductase (transaminating) | 2 H(+) + 2 reduced ferredoxin + 2-oxoglutarate + L-glutamine zwitterion <=> 2 oxidized ferredoxin + 2 L-glutamate | intracellular | 1.4.7.1 | Clim_1937 or MetaCyc_GHUH_1260_MONOMER or MetaCyc_GHUH_1984_MONOMER or MetaCyc_GHUH_1985_MONOMER | -
glycine synthase | glycine + (6S)-5,6,7,8-tetrahydrofolate + NAD(+) <=> NADH(2-) + CO(2) + NH4(+) + (6R)-5,10-methylenetetrahydrofolate | intracellular | 1.4.4.2, 1.8.1.4, 2.1.2.10 | Clim_0620 or Clim_0417 or MetaCyc_GHUH_439_MONOMER | -
5,10-Methylenetetrahydrofolate:glycine hydroxymethyltransferase | (6R)-5,10-methylenetetrahydrofolate + H2O + glycine <=> L-serine + (6S)-5,6,7,8-tetrahydrofolate | intracellular | 2.1.2.1 | Clim_1965 or Clim_0417 or MetaCyc_GHUH_2013_MONOMER | -
L-Serine:glyoxylate aminotransferase | L-serine + glyoxylate <=> glycine + 3-hydroxypyruvate | intracellular | 2.6.1.45 | Clim_1965 or MetaCyc_GHUH_2350_MONOMER | -
10-Formyltetrahydrofolate amidohydrolase | H2O + 10-formyltetrahydrofolate(2-) <=> H(+) + formate + (6S)-5,6,7,8-tetrahydrofolate | intracellular | 3.5.1.10 | Clim_0638 or MetaCyc_GHUH_666_MONOMER | -
(S)-malate:NAD+ oxidoreductase | H(+) + NADH(2-) + oxaloacetate <=> NAD(+) + (S)-malate | intracellular | 1.1.1.299, 1.1.1.37, 1.1.1.38 | Clim_1713 or MetaCyc_GHUH_1524_MONOMER | -
(R)-Methylmalonyl-CoA CoA-carbonylmutase | succinyl-CoA(5-) <=> (R)-methylmalonyl-CoA(5-) | intracellular | 5.4.99.2 | Clim_0868 or Clim_0869 | -
Methylmalonyl-CoA epimerase | (R)-methylmalonyl-CoA(5-) <=> (S)-methylmalonyl-CoA(5-) | intracellular | 5.1.99.1 | Clim_0871 | -
D-Ribulose 1,5-bisphosphate oxygenase | 2 H(+) + 3-phospho-D-glycerate + 2-phosphonatoglycolate(3-) <=> D-ribulose 1,5-bisphosphate(4-) + dioxygen | intracellular | 4.1.1.-, 4.1.1.39 | Clim_1970 | -
hydrogen-peroxide:hydrogen-peroxide oxidoreductase | 2 H2O + dioxygen <=> 2 hydrogen peroxide | intracellular | 1.11.1.21, 1.11.1.6 | MetaCyc_GHUH_141_MONOMER | -
2-Phosphoglycolate phosphohydrolase | H2O + 2-phosphonatoglycolate(3-) <=> glycolate + phosphate | intracellular | 3.1.3.18 | Clim_0824 or Clim_1752 | -
(2S)-ethylmalonyl-CoA epimerase | (2S)-ethylmalonyl-CoA <=> (S)-ethylmalonyl-CoA | intracellular | 5.1.99.1 | Clim_0871 | -

Genes: Clim_0515, Clim_2436, MetaCyc_GHUH_539_MONOMER, MetaCyc_GHUH_2487_MONOMER, Clim_2042, Clim_1231, Clim_1232, Clim_1044, MetaCyc_GHUH_2090_MONOMER, Clim_1713, MetaCyc_GHUH_1524_MONOMER, Clim_0919, MetaCyc_GHUH_951_MONOMER, Clim_1965, Clim_0417, MetaCyc_GHUH_2013_MONOMER, Clim_0868, Clim_0869, Clim_0871, Clim_0638, MetaCyc_GHUH_666_MONOMER, Clim_1970, Clim_0824, Clim_1752, Clim_0620, MetaCyc_GHUH_439_MONOMER, Clim_1937, MetaCyc_GHUH_1260_MONOMER, MetaCyc_GHUH_1984_MONOMER, MetaCyc_GHUH_1985_MONOMER, MetaCyc_GHUH_2350_MONOMER, MetaCyc_GHUH_141_MONOMER